One subsystem of AGORA2 Escherichia coli KTE162, a genome-scale metabolic model of Escherichia coli KTE162, version 2.01: 19 reactions and 12 genes.

reaction | equation | compartment | EC | gene rule | PMID
8-amino-7-oxononanoate synthase | L-alanine + proton + Pimeloyl-CoA ⇌ 8-Amino-7-oxononanoate + Carbon dioxide + Coenzyme A | cytosol | 2.3.1.47 | - | -
adenosylmethionine-8-amino-7-oxononanoate transaminase | 8-Amino-7-oxononanoate + S-Adenosyl-L-methionine ⇌ S-Adenosyl-4-methylthio-2-oxobutanoate + 7,8-Diaminononanoate | cytosol | 2.6.1.62 | 1182734.3.1027.peg | -
dethiobiotin synthase | ATP + Carbon dioxide + 7,8-Diaminononanoate → ADP + Dethiobiotin + 3 proton + hydrogenphosphate | cytosol | 6.3.3.3 | 1182734.3.1031.peg or 1182734.3.1883.peg | -
Biotin synthase | S-Adenosyl-L-methionine + Dethiobiotin + Sulfur → Biotin + 5-Deoxyadenosine + proton + L-methionine | cytosol | 2.8.1.6 | 1182734.3.1028.peg | -
Biotin-amide amidohydrolase | Biotin amide + Water ⇌ Biotin + Ammonium | cytosol | - | A31I_RS02005 or WP_001296627.1 | -
Biotin sulfoxide reductase | d-biotin d-sulfoxide + proton + Nicotinamide adenine dinucleotide - reduced → Biotin + Water + Nicotinamide adenine dinucleotide | cytosol | 1.-.-.- | A31I_RS04125 | -
Biotin sulfoxide reductase | d-biotin d-sulfoxide + proton + Nicotinamide adenine dinucleotide phosphate - reduced → Biotin + Water + Nicotinamide adenine dinucleotide phosphate | cytosol | 1.-.-.- | A31I_RS04125 | -
biotin-carboxyl-carrier-protein:carbon-dioxide ligase (ADP-forming) | Holocarboxylase (biotin covalent bound to Lys residue of apoC) + ATP + Bicarbonate → ADP + Carboxybiotin-carboxyl-carrier protein + proton + hydrogenphosphate | cytosol | - | (unknown gene and A31I_RS05635 and A31I_RS01910 and A31I_RS05630) or WP_000815584.1 | -
Biotinidase (Biotin) | Biocytin + Water → Biotin + L-lysine | cytosol | 3.5.1.12 | A31I_RS02005 or WP_001296627.1 | -
Malonyl-CoA methyltransferase BioC | S-Adenosyl-L-methionine + Malonyl-CoA → S-Adenosyl-L-homocysteine + Malonyl-CoA methyl ester | cytosol | 2.1.1.197 | - | -
Malonyl-CoA condensation catalyzed by FabH | proton + Malonyl-[acyl-carrier protein] + Malonyl-CoA methyl ester → 3-ketoglutaryl-ACP methyl ester + Carbon dioxide + Coenzyme A | cytosol | - | - | -
3-ketoacyl-ACP-reductase (FabG) | 3-ketoglutaryl-ACP methyl ester + proton + Nicotinamide adenine dinucleotide phosphate - reduced → 3-hydroxyglutaryl-ACP methyl ester + Nicotinamide adenine dinucleotide phosphate | cytosol | - | - | -
3-hydroxyacyl-ACP-dehydratase (FabZ) | 3-hydroxyglutaryl-ACP methyl ester → Enoylglutaryl-ACP methyl ester + Water | cytosol | - | - | -
Enoyl-ACP-reductase (FabI) | Enoylglutaryl-ACP methyl ester + proton + Nicotinamide adenine dinucleotide phosphate - reduced → Glutaryl-ACP methyl ester + Nicotinamide adenine dinucleotide phosphate | cytosol | - | - | -
Glutaryl-ACP condensation catalyzed by FabB or FabF | Glutaryl-ACP methyl ester + proton + Malonyl-[acyl-carrier protein] → 3-ketopimeloyl-ACP methyl ester + acyl carrier protein + Carbon dioxide | cytosol | - | - | -
3-ketoacyl-ACP-reductase (FabG) | 3-ketopimeloyl-ACP methyl ester + proton + Nicotinamide adenine dinucleotide phosphate - reduced → 3-hydroxypimeloyl-ACP methyl ester + Nicotinamide adenine dinucleotide phosphate | cytosol | - | - | -
3-hydroxyacyl-ACP-dehydratase (FabZ) | 3-hydroxypimeloyl-ACP methyl ester → Enoylpimeloyl-ACP methyl ester + Water | cytosol | - | - | -
Enoyl-ACP-reductase (FabI) | Enoylpimeloyl-ACP methyl ester + proton + Nicotinamide adenine dinucleotide phosphate - reduced → Nicotinamide adenine dinucleotide phosphate + Pimeloyl-ACP methyl ester | cytosol | - | - | -
Cleavage of ester from pimeloyl-ACP methyl ester (BioH) | Water + Pimeloyl-ACP methyl ester → proton + methanol + Pimeloyl-ACP | cytosol | 3.1.1.85 | 1182734.3.3893_4.peg | -

Subsystem: Biotin metabolism